One subsystem of Path2Models BMID000000141873, a genome-scale metabolic model of Staphylococcus aureus subsp. aureus M013: 4 reactions and 6 genes.
The model assigns no subsystems; reactions are grouped by the KEGG pathway of their KEGG reaction, so a group may be only a fragment of its pathway. Arrows are two-way because the pipeline did not curate directions.

1. D-alanine:D-alanine ligase (ADP-forming), EC 6.3.2.4
   H(+) + D-alanyl-D-alanine + ADP + phosphate <=> 2 D-alanine zwitterion + ATP  (intracellular)
   Genes: M013TW_2041

2. D-Alanine:2-oxoglutarate aminotransferase, EC 2.6.1.21
   pyruvate + D-glutamate <=> D-alanine zwitterion + 2-oxoglutarate  (intracellular)
   Genes: M013TW_1765

3. alanine racemase, EC 5.1.1.1
   D-alanine zwitterion <=> L-alanine zwitterion  (intracellular)
   Genes: M013TW_1343 or M013TW_2029

4. D-Alanine:poly(ribitol phosphate) ligase (AMP-forming), EC 6.1.1.13
   H(+) + diphosphate(3-) + AMP + O-D-alanyl-poly(ribitol phosphate) <=> D-alanine zwitterion + poly(ribitol phosphate) + ATP  (intracellular)
   Genes: M013TW_0851 or M013TW_0853

Subsystem: D-Alanine metabolism